One subsystem of AGORA 1.03 Edwardsiella tarda ATCC 23685, a genome-scale metabolic model of Edwardsiella tarda ATCC 23685: 3 reactions and 1 gene.

- Water + 1D-myo-inositol 1-phosphate(2-) => myo-inositol + hydrogenphosphate in the cytosol. Myo-Inositol 1-Phosphatase (EC 3.1.3.25), encoded by 500638.3.peg.1975.
- Water + 1D-myo-inositol 3-phosphate(2-) => myo-inositol + hydrogenphosphate in the cytosol. Myo-Inositol 3-Phosphatase (EC 3.1.3.25), encoded by 500638.3.peg.1975.
- Water + 1D-myo-inositol 4-phosphate(2-) => myo-inositol + hydrogenphosphate in the cytosol. Myo-Inositol 4-Phosphatase (EC 3.1.3.25), encoded by 500638.3.peg.1975.

Subsystem: Inositol phosphate metabolism